AGORA2 Escherichia coli O26 H11 str CVM10224: Reactions with no subsystem
Organism: Escherichia coli O26 H11 str CVM10224
36 reactions and 11 genes.

- ADP [cytosol] + 4 H+ [periplasm] + phosphate [cytosol] → ATP [cytosol] + H2O [cytosol] + 3 H+ [cytosol]. ATP synthase (four protons for one ATP), periplasmatic, no gene assigned.
- 2 H+ [cytosol] + 0.5 O2 [cytosol] + Ubiquinol-8 [cytosol] → H2O [cytosol] + 2 H+ [periplasm] + Ubiquinone-8 [cytosol]. cytochrome oxidase bd (ubiquinol-8: 2 protons), periplasmatic, no gene assigned.
- Formate [cytosol] + 3 H+ [cytosol] + Ubiquinone-8 [cytosol] → CO2 [cytosol] + 2 H+ [periplasm] + Ubiquinol-8 [cytosol]. formate dehydrogenase (quinone-8: 2 protons), periplasmatic, no gene assigned.
- Reduced FMN + Isethionic acid + O2 → FMN + glycolaldehyde + H2O + H+ + Sulfite in the cytosol. FMNH2-dependent monooxygenase (EC 1.14.14.5), encoded by BC18_RS10185. MetaNetX MNXR82815.
- Reduced FMN + methanesulfonate + O2 → formaldehyde + FMN + H2O + H+ + Sulfite in the cytosol. FMNH2-dependent monooxygenase (methanesulfonate) (EC 1.14.14.34, 1.14.14.5, 1.14.14.), encoded by BC18_RS10185. MetaNetX MNXR82816.
- ethanesulfonate + Reduced FMN + O2 → Acetaldehyde + FMN + H2O + H+ + Sulfite in the cytosol. FMNH2-dependent monooxygenase (ethanesulfonate), encoded by BC18_RS10185. MetaNetX MNXR82817.
- butanesulfonate + Reduced FMN + O2 → Butanal + FMN + H2O + H+ + Sulfite in the cytosol. FMNH2-dependent monooxygenase (butanesulfonate) (EC 1.14.14.5), encoded by BC18_RS10185. MetaNetX MNXR82818.
- Reduced FMN + hexanesulfonate + O2 → FMN + H2O + H+ + hexanal + Sulfite in the cytosol. FMN-dependent monooxygenase (hexanesulfonate), encoded by BC18_RS10185. MetaNetX MNXR94327.
- Reduced FMN + O2 + sulfoacetate → FMN + glyoxylate + H2O + H+ + Sulfite in the cytosol. FMNH2-dependent monooxygenase (sulfoacetate), encoded by BC18_RS10185. MetaNetX MNXR82820.
- Reduced ferredoxin + NADP+ → Oxidized ferredoxin + H+ + NADPH in the cytosol. frdo (EC 1.18.1.2), encoded by BC18_RS10655.
- Reduced ferredoxin → Oxidized ferredoxin + Hydrogen in the cytosol. hydrogen:ferredoxin oxidoreductase (EC 1.12.7.2), no gene assigned.
- Hydrogen [cytosol] + 2 H+ [cytosol] + Ubiquinone-8 [cytosol] → 2 H+ [periplasm] + Ubiquinol-8 [cytosol]. hydrogenase (ubiquinone-8: 2 protons), periplasmatic, no gene assigned.
- Hydrogen [cytosol] + 2 H+ [cytosol] + Menaquinone 8 [cytosol] → 2 H+ [periplasm] + Menaquinol 8 [cytosol]. Hydrogenase (menaquinone8: 2 protons), periplasmatic, no gene assigned.
- 4 H+ [cytosol] + Menaquinol 8 [cytosol] + 0.5 O2 [cytosol] → H2O [cytosol] + 4 H+ [periplasm] + Menaquinone 8 [cytosol]. Cytochrome oxidase, proton pump (Menaquinol), periplasmatic, no gene assigned.
- H+ + Menaquinone 8 + NADH → Menaquinol 8 + NAD+ in the cytosol. NADH dehydrogenase (menaquinone-8 & 0 protons) (EC 1.6.5.3), encoded by BC18_RS11260. MetaNetX MNXR83428.
- 2 H+ [cytosol] + Menaquinol 8 [cytosol] + 0.5 O2 [cytosol] → H2O [cytosol] + 2 H+ [periplasm] + Menaquinone 8 [cytosol]. cytochrome oxidase bd (menaquinol-8: 2 protons), periplasmatic, no gene assigned.
- 0.0079397 10-Formyltetrahydrofolate + 0.0079397 2-Demethylmenaquinone 8 + 0.0079397 5-Methyltetrahydrofolate + 0.0079397 acyl carrier protein + 0.0018061 Peptidoglycan polymer (n subunits) + 0.0079397 Adenosylcobalamin + 0.26756 L-alanine + 0.0079397 S-Adenosyl-L-methionine + 0.1934 L-arginine + 0.14833 L-asparagine + 0.14833 L-aspartate + 41.2914 ATP + 0.0079397 calcium(2+) + 0.0079397 Chloride + 0.0085871 cardiolipin (tetraoctadecanoyl, n-C18:0) + 0.0085871 cardiolipin (14-methyl-hexadecanoyl, anteiso-C17) + 0.0085871 cardiolipin (15-methyl-hexadecanoyl, iso-C17) + 0.0079397 CoA + 0.0079397 Co2+ + 0.025039 core oligosaccharide lipid A + 0.026124 CTP + 0.0079397 Cu2+ + 0.056954 L-cysteine + 0.013302 dATP + 0.013571 dCTP + 0.013571 dGTP + DNA replication + 0.02504 dTDP-L-rhamnose + 0.013302 dTTP + 0.0079397 FAD + 0.0079397 Fe2+ + 0.0079397 Fe3+ + 0.261 L-glutamine + 0.261 L-glutamate + 0.40933 Glycine + 0.0079397 Reduced glutathione + 0.042403 GTP + 41.257 H+ + 0.081948 L-histidine + 0.27043 L-isoleucine + 0.0079397 potassium + 0.02504 KDO(2)-lipid IV(A) with laurate + 0.34746 L-leucine + 0.3237 L-lysine + 0.1135 L-methionine + 0.0079397 magnesium + 0.0079397 Mn2+ + 0.0079397 Menaquinone 8 + 0.0079397 NAD+ + 0.0079397 NADP+ + 0.0085871 phosphatidylethanolamine (dioctadecanoyl, n-C18:0) + 0.0085871 Phosphatidylethanolamine (14-methyl-hexadecanoyl, anteiso-C17) + 0.0085871 Phosphatidylethanolamine (15-methyl-hexadecanoyl, iso-C17) + 0.0085871 Phosphatidylglycerol (dioctadecanoyl, n-C18:0) + 0.0085871 Phosphatidylglycerol (14-methyl-hexadecanoyl, anteiso-C17) + 0.0085871 Phosphatidylglycerol (15-methyl-hexadecanoyl, iso-C17) + 0.17619 L-phenylalanine + 0.0079397 Protoheme + 0.16103 L-proline + Protein biosynthesis + 0.0079397 Putrescine + 0.0079397 Pyridoxal 5-phosphate + 0.0079397 Ubiquinone-8 + 0.0079397 Riboflavin + RNA transcription + 0.21675 L-serine + 0.0079397 Siroheme + 0.0079397 sulfate + 0.0079397 Spermidine + 0.0079397 5,6,7,8-Tetrahydrofolate + 0.0079397 Thiamine diphosphate + 0.18684 L-threonine + 0.054496 L-tryptophan + 0.11104 L-tyrosine + 0.0018061 Undecaprenyl diphosphate + 0.028225 UTP + 0.30772 L-valine + 0.0079397 Zinc → 0.0072242 Peptidoglycan polymer (n-1 subunits) + 41.257 ADP + 0.0079397 apoprotein + Produced biomass + 0.0079397 Cobinamide + 0.0079397 5,6-Dimethylbenzimidazole + 45.354 H2O + 41.2491 phosphate + 0.18489 Diphosphate in the cytosol. bio1, no gene assigned.
- Dimethyl sulfoxide + Menaquinol 8 → Dimethyl sulfide + H2O + Menaquinone 8 in the cytosol. Dimethyl sulfoxide reductase (Menaquinol 8) (EC 1.8.5.3), encoded by BC18_RS03070 and BC18_RS03075 and BC18_RS03065. MetaNetX MNXR26703.
- Dimethyl sulfoxide [periplasm] + Menaquinol 8 [cytosol] → Dimethyl sulfide [periplasm] + H2O [periplasm] + Menaquinone 8 [cytosol]. Dimethyl sulfoxide reductase (Menaquinol), periplasmatic, no gene assigned.
- 2 H+ [periplasm] + 3 Menaquinol 8 [cytosol] + Nitrite [periplasm] → 2 H2O [periplasm] + 3 Menaquinone 8 [cytosol] + Ammonium [periplasm]. Ammonia-forming cytochrome c nitrite reductase, periplasmic (Menaquinol), periplasmatic, no gene assigned.
- 2 H+ [cytosol] + Menaquinol 8 [cytosol] + Nitrate [cytosol] → H2O [cytosol] + 2 H+ [periplasm] + Menaquinone 8 [cytosol] + Nitrite [cytosol]. Nitrate reductase (Menaquinol-8), periplasmatic, no gene assigned.
- 6 Ferricytochrome c + 2 H2O + Ammonium ⇌ 6 Ferrocytochrome C + 8 H+ + Nitrite in the cytosol. Cytochrome c nitrite reductase (EC 1.7.2.2), encoded by BC18_RS18320. MetaNetX MNXR93873.
- Menaquinol 8 [cytosol] + Nitrate [periplasm] → H2O [periplasm] + Menaquinone 8 [cytosol] + Nitrite [periplasm]. Respiratory nitrate reductase, periplasmic (Menaquinol), periplasmatic, no gene assigned.
- 2 H+ [periplasm] + Nitrite [periplasm] + 3 Ubiquinol-8 [cytosol] → 2 H2O [periplasm] + Ammonium [periplasm] + 3 Ubiquinone-8 [cytosol]. Ammonia-forming cytochrome c nitrite reductase, periplasmic (Ubiquinol), periplasmatic, no gene assigned.
- H+ + Menaquinol 8 + Trimethylamine N-oxide → H2O + Menaquinone 8 + trimethylamine in the cytosol. Trimethylamine N-oxide reductase (menaquinol 8) (EC 1.6.6.9), encoded by BC18_RS03070 and BC18_RS03065 and BC18_RS03075. MetaNetX MNXR26708.
- H+ [periplasm] + Menaquinol 8 [cytosol] + Trimethylamine N-oxide [periplasm] → H2O [periplasm] + Menaquinone 8 [cytosol] + trimethylamine [periplasm]. Trimethylamine N-oxide reductase menaquinol 8 (extracellular) irreversible, periplasmatic, no gene assigned.
- 2-Demethylmenaquinol 8 [cytosol] + H+ [periplasm] + Trimethylamine N-oxide [periplasm] ⇌ 2-Demethylmenaquinone 8 [cytosol] + H2O [periplasm] + trimethylamine [periplasm]. Trimethylamine N-oxide reductase demethylmenaquinol 8 (extracellular), periplasmatic, no gene assigned.
- 2-Demethylmenaquinone 8 + Hydrogen → 2-Demethylmenaquinol 8 in the cytosol. Hydrogenase (Demethylmenaquinone-8: 2 protons) (EC 1.12.99.6), encoded by (BC18_RS08190 or BC18_RS17025) and (BC18_RS08195 or BC18_RS17040). MetaNetX MNXR69268.
- 2-Demethylmenaquinol 8 + Dimethyl sulfoxide → 2-Demethylmenaquinone 8 + Dimethyl sulfide + H2O in the cytosol. Dimethyl sulfoxide reductase (Demethylmenaquinol 8) (EC 1.8.5.3), encoded by BC18_RS03070 and BC18_RS03065 and BC18_RS03075. MetaNetX MNXR26772.
- 2-Demethylmenaquinone 8 + H+ + NADH → 2-Demethylmenaquinol 8 + NAD+ in the cytosol. NADH dehydrogenase (demethylmenaquinone-8 & 0 protons) (EC 1.6.5.3), encoded by BC18_RS11260. MetaNetX MNXR26765.
- 2-Demethylmenaquinol 8 [cytosol] + Dimethyl sulfoxide [periplasm] → 2-Demethylmenaquinone 8 [cytosol] + Dimethyl sulfide [periplasm] + H2O [periplasm]. Dimethyl sulfoxide reductase (2-demethylmenaquinone), periplasmatic, no gene assigned.
- 2-Demethylmenaquinol 8 + H+ + Trimethylamine N-oxide → 2-Demethylmenaquinone 8 + H2O + trimethylamine in the cytosol. Trimethylamine N-oxide reductase (demethylmenaquinol 8) (EC 1.6.6.9), encoded by BC18_RS03070 and BC18_RS03065 and BC18_RS03075. MetaNetX MNXR26771.
- H+ + NADH + Ubiquinone-8 → NAD+ + Ubiquinol-8 in the cytosol. NADH dehydrogenase (ubiquinone-8 ) (EC 1.6.5.3), encoded by BC18_RS11260. MetaNetX MNXR83430.
- 4.5 H+ [cytosol] + NADH [cytosol] + Ubiquinone-8 [cytosol] → 3.5 H+ [periplasm] + NAD+ [cytosol] + Ubiquinol-8 [cytosol]. NADH dehydrogenase (ubiquinone-8 & 3.5 protons), periplasmatic, no gene assigned.
- 2 H+ [cytosol] + Nitrate [cytosol] + Ubiquinol-8 [cytosol] → H2O [cytosol] + 2 H+ [periplasm] + Nitrite [cytosol] + Ubiquinone-8 [cytosol]. Nitrate reductase (Ubiquinol-8), periplasmatic, no gene assigned.
- Nitrate [periplasm] + Ubiquinol-8 [cytosol] → H2O [periplasm] + Nitrite [periplasm] + Ubiquinone-8 [cytosol]. Respiratory nitrate reductase, periplasmic (Ubiquinol), periplasmatic, no gene assigned.

Genes: BC18_RS03070, BC18_RS03075, BC18_RS03065, BC18_RS10185, BC18_RS10655, BC18_RS08190, BC18_RS17025, BC18_RS08195, BC18_RS17040, BC18_RS11260, BC18_RS18320